Cysteine Biosynthesis (SMP0392164)

Organism: Veillonella atypica ACS-049-V-Sch6
Category: Metabolite Pathway / Metabolic
Propagated by homology from SMP0000821

Summary:
The pathway of cysteine biosynthesis is a two-step conversion starting from L-serine and yielding L-cysteine. L-serine biosynthesis is shown for context. L-cysteine can also be synthesized from sulfate derivatives. The process through L-serine involves a serine acetyltransferase that produces a O-acetylserine which reacts together with hydrogen sulfide through a cysteine synthase complex in order to produce L-cysteine and acetic acid. Hydrogen sulfide is produced from a sulfate. Sulfate reacts with sulfate adenylyltransferase to produce adenosine phosphosulfate. This compound in turn is phosphorylated through a adenylyl-sulfate kinase into a phosphoadenosine phosphosulfate which in turn reacts with a phosphoadenosine phosphosulfate reductase to produce a sulfite. The sulfite reacts with a sulfite reductase to produce the hydrogen sulfide. This pathway shows the second step of cysteine biosynthesis (at genetic level). Both cysteine synthase isozymes undergo the positive control by the cysteine-responsive transcription factor CysB. Only cysteine synthase A (CysK) forms a complex with serine acetyltransferase and it is the only cysteine synthase that is required for cell viability with cysteine-free medium. Cysteine synthases may also work as the sulfur scavenging systemfor sulfur starvation by taking sulfur off of L-cysteine.